One subsystem of NCI_H226 (SysBioChalmers/EnzymeConstrained_humanModels), a genome-scale metabolic model of Homo sapiens: 1704 reactions and 325 genes (part 4 of 9).

- Na+ [extracellular] + phenylalanine [cytosol] + serine [extracellular] → Na+ [cytosol] + phenylalanine [extracellular] + serine [cytosol]. HMR_5637, encoded by SLC7A6 or SLC7A5. PMID 14770309, 14770310.
- methionine [cytosol] + Na+ [extracellular] + phenylalanine [extracellular] → methionine [extracellular] + Na+ [cytosol] + phenylalanine [cytosol]. HMR_5681, encoded by SLC7A6. PMID 14770309, 14770310.
- methionine [cytosol] + valine [extracellular] ⇌ methionine [extracellular] + valine [cytosol]. HMR_5519, encoded by SLC7A5. PMID 14770309, 14770310.
- methionine [cytosol] + threonine [extracellular] ⇌ methionine [extracellular] + threonine [cytosol]. HMR_5520, encoded by SLC7A5. PMID 14770309, 14770310.
- methionine [extracellular] + Na+ [extracellular] + serine [cytosol] → methionine [cytosol] + Na+ [cytosol] + serine [extracellular]. HMR_5650, encoded by SLC7A6 or SLC7A5. PMID 14770309, 14770310.
- methionine [cytosol] + Na+ [extracellular] + serine [extracellular] → methionine [extracellular] + Na+ [cytosol] + serine [cytosol]. HMR_5635, encoded by SLC7A6 or SLC7A5. PMID 14770309, 14770310.
- methionine [extracellular] + Na+ [extracellular] + tryptophan [cytosol] → methionine [cytosol] + Na+ [cytosol] + tryptophan [extracellular]. HMR_5651, encoded by SLC7A6 or SLC7A5. PMID 14770309, 14770310.
- methionine [cytosol] + Na+ [extracellular] + tryptophan [extracellular] → methionine [extracellular] + Na+ [cytosol] + tryptophan [cytosol]. HMR_5666, encoded by SLC7A6 or SLC7A5. PMID 14770309, 14770310.
- methionine [extracellular] + Na+ [extracellular] + phenylalanine [cytosol] → methionine [cytosol] + Na+ [cytosol] + phenylalanine [extracellular]. HMR_5652, encoded by SLC7A6 or SLC7A5. PMID 14770309, 14770310.
- methionine [cytosol] + Na+ [extracellular] + tyrosine [extracellular] → methionine [extracellular] + Na+ [cytosol] + tyrosine [cytosol]. HMR_5696, encoded by SLC7A6. PMID 14770309, 14770310.
- methionine [extracellular] + Na+ [extracellular] + tyrosine [cytosol] → methionine [cytosol] + Na+ [cytosol] + tyrosine [extracellular]. HMR_5653, encoded by SLC7A6 or SLC7A5. PMID 14770309, 14770310.
- leucine [extracellular] + methionine [cytosol] + Na+ [extracellular] → leucine [cytosol] + methionine [extracellular] + Na+ [cytosol]. HMR_5726, encoded by SLC7A6. PMID 14770309, 14770310.
- leucine [cytosol] + Na+ [extracellular] + serine [extracellular] → leucine [extracellular] + Na+ [cytosol] + serine [cytosol]. HMR_5640, encoded by SLC7A6 or SLC7A5. PMID 14770309, 14770310.
- leucine [extracellular] + Na+ [extracellular] + serine [cytosol] → leucine [cytosol] + Na+ [cytosol] + serine [extracellular]. HMR_5725, encoded by SLC7A6. PMID 14770309, 14770310.
- leucine [cytosol] + methionine [extracellular] + Na+ [extracellular] → leucine [extracellular] + methionine [cytosol] + Na+ [cytosol]. HMR_5655, encoded by SLC7A6 or SLC7A5. PMID 14770309, 14770310.
- leucine [extracellular] + Na+ [extracellular] + tryptophan [cytosol] → leucine [cytosol] + Na+ [cytosol] + tryptophan [extracellular]. HMR_5727, encoded by SLC7A6. PMID 14770309, 14770310.
- leucine [cytosol] + Na+ [extracellular] + tryptophan [extracellular] → leucine [extracellular] + Na+ [cytosol] + tryptophan [cytosol]. HMR_5670, encoded by SLC7A6 or SLC7A5. PMID 14770309, 14770310.
- leucine [extracellular] + Na+ [extracellular] + phenylalanine [cytosol] → leucine [cytosol] + Na+ [cytosol] + phenylalanine [extracellular]. HMR_5728, encoded by SLC7A6. PMID 14770309, 14770310.
- leucine [cytosol] + Na+ [extracellular] + phenylalanine [extracellular] → leucine [extracellular] + Na+ [cytosol] + phenylalanine [cytosol]. HMR_5685, encoded by SLC7A6. PMID 14770309, 14770310.
- leucine [extracellular] + Na+ [extracellular] + tyrosine [cytosol] → leucine [cytosol] + Na+ [cytosol] + tyrosine [extracellular]. HMR_5729, encoded by SLC7A6. PMID 14770309, 14770310.
- leucine [cytosol] + Na+ [extracellular] + tyrosine [extracellular] → leucine [extracellular] + Na+ [cytosol] + tyrosine [cytosol]. HMR_5700, encoded by SLC7A6. PMID 14770309, 14770310.
- leucine [extracellular] + Na+ [extracellular] + proline [cytosol] → leucine [cytosol] + Na+ [cytosol] + proline [extracellular]. HMR_5731, encoded by SLC7A6. PMID 14770309, 14770310.
- leucine [cytosol] + Na+ [extracellular] + proline [extracellular] → leucine [extracellular] + Na+ [cytosol] + proline [cytosol]. HMR_5746, encoded by SLC7A6. PMID 14770309, 14770310.
- leucine [extracellular] + Na+ [extracellular] + valine [cytosol] → leucine [cytosol] + Na+ [cytosol] + valine [extracellular]. HMR_5733, encoded by SLC7A6. PMID 14770309, 14770310.
- leucine [cytosol] + Na+ [extracellular] + valine [extracellular] → leucine [extracellular] + Na+ [cytosol] + valine [cytosol]. HMR_5776, encoded by SLC7A6. PMID 14770309, 14770310.
- leucine [extracellular] + Na+ [extracellular] + threonine [cytosol] → leucine [cytosol] + Na+ [cytosol] + threonine [extracellular]. HMR_5734, encoded by SLC7A6. PMID 14770309, 14770310.
- leucine [cytosol] + Na+ [extracellular] + threonine [extracellular] → leucine [extracellular] + Na+ [cytosol] + threonine [cytosol]. HMR_5791, encoded by SLC7A6. PMID 14770309, 14770310.
- leucine [extracellular] + lysine [cytosol] + Na+ [extracellular] → leucine [cytosol] + lysine [extracellular] + Na+ [cytosol]. HMR_5872, encoded by SLC7A6. PMID 14770309, 14770310.
- L-dopa [extracellular] + leucine [cytosol] → L-dopa [cytosol] + leucine [extracellular]. Transport of 3, 4-Dihydroxy-L-Phenylalanine by Lat1 in Association with 4F2Hc, Across the Apical Surface of the Membranes, encoded by SLC7A5 and SLC3A2. PMID 19035290, 12634921, 11901210.
- arginine [cytosol] + leucine [extracellular] + Na+ [extracellular] → arginine [extracellular] + leucine [cytosol] + Na+ [cytosol]. HMR_5873, encoded by SLC7A6 or SLC7A7 or SLC3A2. PMID 14770309, 14770310.
- H2O + Leucylleucine ⇌ 2 leucine in the cytosol. Hydrolysis of Leucylleucine (EC 3.4.13), encoded by LAP3. PMID 1908238, 1931152.
- leucine [extracellular] + Na+ [extracellular] + ornithine [cytosol] → leucine [cytosol] + Na+ [cytosol] + ornithine [extracellular]. HMR_5874, encoded by SLC7A6. PMID 14770309, 14770310.
- histidine [cytosol] + leucine [extracellular] + Na+ [extracellular] → histidine [extracellular] + leucine [cytosol] + Na+ [cytosol]. HMR_5875, encoded by SLC7A6. PMID 14770309, 14770310.
- H+ [cytosol] + histidine [extracellular] + Na+ [extracellular] → H+ [extracellular] + histidine [cytosol] + Na+ [cytosol]. HMR_6384, encoded by SLC38A2. PMID 12845534.
- glycine [extracellular] + histidine [cytosol] + Na+ [extracellular] → glycine [cytosol] + histidine [extracellular] + Na+ [cytosol]. HMR_5830, encoded by SLC7A6. PMID 14770309, 14770310.
- chloride [extracellular] + histidine [extracellular] + 2 Na+ [extracellular] → chloride [cytosol] + histidine [cytosol] + 2 Na+ [cytosol]. HMR 9593, encoded by SLC6A9.
- alanine [extracellular] + histidine [cytosol] + Na+ [extracellular] → alanine [cytosol] + histidine [extracellular] + Na+ [cytosol]. HMR_5835, encoded by SLC7A6. PMID 14770309, 14770310.
- arginine [cytosol] + histidine [extracellular] + Na+ [extracellular] → arginine [extracellular] + histidine [cytosol] + Na+ [cytosol]. Transport of L-Histidine by Y+Lat1 Or Y+Lat2 Transporters, encoded by (SLC7A6 and SLC3A2) or (SLC7A7 and SLC3A2). PMID 11546643, 18195088.
- glutamine [extracellular] + histidine [cytosol] + Na+ [extracellular] → glutamine [cytosol] + histidine [extracellular] + Na+ [cytosol]. HMR_5840, encoded by SLC7A6. PMID 14770309, 14770310.
- arginine [cytosol] + H+ [extracellular] + histidine [extracellular] → arginine [extracellular] + H+ [cytosol] + histidine [cytosol]. Transport of Histidine by Y+Lat1 Or Y+Lat2 with Symporter of H, encoded by (SLC7A6 and SLC3A2) or (SLC7A7 and SLC3A2). PMID 11546643, 18195088.
- histidine [cytosol] + Na+ [extracellular] + serine [extracellular] → histidine [extracellular] + Na+ [cytosol] + serine [cytosol]. HMR_5845, encoded by SLC7A6. PMID 14770309, 14770310.
- serine [cytosol] + tyrosine [extracellular] ⇌ serine [extracellular] + tyrosine [cytosol]. HMR_5503, encoded by SLC7A5. PMID 14770309, 14770310.
- serine [cytosol] + valine [extracellular] ⇌ serine [extracellular] + valine [cytosol]. HMR_5508, encoded by SLC7A5. PMID 14770309, 14770310.
- serine [cytosol] + threonine [extracellular] ⇌ serine [extracellular] + threonine [cytosol]. HMR_5509, encoded by SLC7A5. PMID 14770309, 14770310.
- Na+ [extracellular] + serine [extracellular] + tryptophan [cytosol] → Na+ [cytosol] + serine [cytosol] + tryptophan [extracellular]. HMR_5636, encoded by SLC7A6 or SLC7A5. PMID 14770309, 14770310.
- Na+ [extracellular] + serine [cytosol] + tryptophan [extracellular] → Na+ [cytosol] + serine [extracellular] + tryptophan [cytosol]. HMR_5665, encoded by SLC7A6 or SLC7A5. PMID 14770309, 14770310.
- Na+ [extracellular] + serine [extracellular] + tyrosine [cytosol] → Na+ [cytosol] + serine [cytosol] + tyrosine [extracellular]. HMR_5638, encoded by SLC7A6 or SLC7A5. PMID 14770309, 14770310.
- Na+ [extracellular] + serine [cytosol] + tyrosine [extracellular] → Na+ [cytosol] + serine [extracellular] + tyrosine [cytosol]. HMR_5695, encoded by SLC7A6. PMID 14770309, 14770310.
- Na+ [extracellular] + proline [cytosol] + serine [extracellular] → Na+ [cytosol] + proline [extracellular] + serine [cytosol]. HMR_5641, encoded by SLC7A6 or SLC7A5. PMID 14770309, 14770310.
- proline [cytosol] + tryptophan [extracellular] ⇌ proline [extracellular] + tryptophan [cytosol]. HMR_5527, encoded by SLC7A5 or ABCA1. PMID 14770309, 14770310.
- proline [cytosol] + tyrosine [extracellular] ⇌ proline [extracellular] + tyrosine [cytosol]. HMR_5544, encoded by SLC7A5. PMID 14770309, 14770310.
- proline [cytosol] + valine [extracellular] ⇌ proline [extracellular] + valine [cytosol]. HMR_5564, encoded by SLC7A5. PMID 14770309, 14770310.
- proline [cytosol] + threonine [extracellular] ⇌ proline [extracellular] + threonine [cytosol]. HMR_5565, encoded by SLC7A5. PMID 14770309, 14770310.
- Na+ [extracellular] + proline [extracellular] + serine [cytosol] → Na+ [cytosol] + proline [cytosol] + serine [extracellular]. HMR_5740, encoded by SLC7A6. PMID 14770309, 14770310.
- methionine [extracellular] + Na+ [extracellular] + proline [cytosol] → methionine [cytosol] + Na+ [cytosol] + proline [extracellular]. HMR_5656, encoded by SLC7A6 or SLC7A5. PMID 14770309, 14770310.
- methionine [cytosol] + Na+ [extracellular] + proline [extracellular] → methionine [extracellular] + Na+ [cytosol] + proline [cytosol]. HMR_5741, encoded by SLC7A6. PMID 14770309, 14770310.
- methionine [extracellular] + Na+ [extracellular] + valine [cytosol] → methionine [cytosol] + Na+ [cytosol] + valine [extracellular]. HMR_5658, encoded by SLC7A6 or SLC7A5. PMID 14770309, 14770310.
- methionine [cytosol] + Na+ [extracellular] + valine [extracellular] → methionine [extracellular] + Na+ [cytosol] + valine [cytosol]. HMR_5771, encoded by SLC7A6. PMID 14770309, 14770310.
- methionine [extracellular] + Na+ [extracellular] + threonine [cytosol] → methionine [cytosol] + Na+ [cytosol] + threonine [extracellular]. HMR_5659, encoded by SLC7A6 or SLC7A5. PMID 14770309, 14770310.
- methionine [cytosol] + Na+ [extracellular] + threonine [extracellular] → methionine [extracellular] + Na+ [cytosol] + threonine [cytosol]. HMR_5786, encoded by SLC7A6. PMID 14770309, 14770310.
- lysine [cytosol] + methionine [extracellular] + Na+ [extracellular] → lysine [extracellular] + methionine [cytosol] + Na+ [cytosol]. HMR_5847, encoded by SLC7A6. PMID 14770309, 14770310.
- arginine [cytosol] + methionine [extracellular] + Na+ [extracellular] → arginine [extracellular] + methionine [cytosol] + Na+ [cytosol]. HMR_5848, encoded by SLC7A6. PMID 14770309, 14770310.
- methionine [extracellular] + Na+ [extracellular] + ornithine [cytosol] → methionine [cytosol] + Na+ [cytosol] + ornithine [extracellular]. HMR_5849, encoded by SLC7A6. PMID 14770309, 14770310.
- histidine [cytosol] + methionine [extracellular] + Na+ [extracellular] → histidine [extracellular] + methionine [cytosol] + Na+ [cytosol]. HMR_5850, encoded by SLC7A6. PMID 14770309, 14770310.
- citrulline [cytosol] + methionine [extracellular] + Na+ [extracellular] → citrulline [extracellular] + methionine [cytosol] + Na+ [cytosol]. HMR_5851, encoded by SLC7A6. PMID 14770309, 14770310.
- chloride [extracellular] + methionine [extracellular] + 2 Na+ [extracellular] → chloride [cytosol] + methionine [cytosol] + 2 Na+ [cytosol]. HMR_9597, encoded by SLC6A9.
- arginine [cytosol] + H+ [extracellular] + methionine [extracellular] → arginine [extracellular] + H+ [cytosol] + methionine [cytosol]. Transport of Methionine by Y+Lat1 Or Y+Lat2 with Symporter of H, encoded by (SLC7A6 and SLC3A2) or (SLC7A7 and SLC3A2). PMID 11546643, 18195088.
- threonine [cytosol] + tryptophan [extracellular] ⇌ threonine [extracellular] + tryptophan [cytosol]. HMR_5530, encoded by SLC7A5 or ABCA1. PMID 14770309, 14770310.
- threonine [extracellular] → threonine [cytosol]. HMR_5091, encoded by (SLC7A8 and SLC3A2) or SLC7A2 or SLC7A5 or SLC36A1 or SLC7A1 or SLC7A7 or SLC43A2. PMID 12930836, 16288981, 911815, 10049700, 10574970, 11389679, 11557028, 11564694, 12824232, 14574404.
- threonine [cytosol] + tyrosine [extracellular] ⇌ threonine [extracellular] + tyrosine [cytosol]. HMR_5547, encoded by SLC7A5. PMID 14770309, 14770310.
- Na+ [extracellular] + threonine [extracellular] → Na+ [cytosol] + threonine [cytosol]. HMR_5326, encoded by SLC38A1 or SLC38A2. PMID 12845534, 10823827, 11452978, 15632147.
- threonine [cytosol] + valine [extracellular] ⇌ threonine [extracellular] + valine [cytosol]. HMR_5572, encoded by SLC7A5. PMID 14770309, 14770310.
- Na+ [extracellular] + serine [cytosol] + threonine [extracellular] → Na+ [cytosol] + serine [extracellular] + threonine [cytosol]. HMR_5785, encoded by SLC7A6 or SLC1A5 or SLC1A4. PMID 14770309, 14770310.
- Na+ [extracellular] + serine [extracellular] + valine [cytosol] → Na+ [cytosol] + serine [cytosol] + valine [extracellular]. HMR_5643, encoded by SLC7A6 or SLC7A5. PMID 14770309, 14770310.
- Na+ [extracellular] + serine [cytosol] + valine [extracellular] → Na+ [cytosol] + serine [extracellular] + valine [cytosol]. HMR_5770, encoded by SLC7A6. PMID 14770309, 14770310.
- Na+ [extracellular] + serine [extracellular] + threonine [cytosol] → Na+ [cytosol] + serine [cytosol] + threonine [extracellular]. HMR_5644, encoded by SLC7A6 or SLC1A5 or SLC1A4. PMID 14770309, 14770310.
- serine [cytosol] → serine [mitochondria]. HMR_5114, encoded by SFXN3 or SFXN1. PMID 30442778.
- Na+ [extracellular] + threonine [extracellular] + tryptophan [cytosol] → Na+ [cytosol] + threonine [cytosol] + tryptophan [extracellular]. HMR_5787, encoded by SLC7A6. PMID 14770309, 14770310.
- Na+ [extracellular] + threonine [cytosol] + tryptophan [extracellular] → Na+ [cytosol] + threonine [extracellular] + tryptophan [cytosol]. HMR_5674, encoded by SLC7A6 or SLC7A5. PMID 14770309, 14770310.
- Na+ [extracellular] + phenylalanine [cytosol] + threonine [extracellular] → Na+ [cytosol] + phenylalanine [extracellular] + threonine [cytosol]. HMR_5788, encoded by SLC7A6. PMID 14770309, 14770310.
- Na+ [extracellular] + phenylalanine [extracellular] + tryptophan [cytosol] → Na+ [cytosol] + phenylalanine [cytosol] + tryptophan [extracellular]. HMR_5682, encoded by SLC7A6. PMID 14770309, 14770310.
- Na+ [extracellular] + phenylalanine [cytosol] + tryptophan [extracellular] → Na+ [cytosol] + phenylalanine [extracellular] + tryptophan [cytosol]. HMR_5667, encoded by SLC7A6 or SLC7A5. PMID 14770309, 14770310.
- Na+ [extracellular] + phenylalanine [extracellular] + tyrosine [cytosol] → Na+ [cytosol] + phenylalanine [cytosol] + tyrosine [extracellular]. HMR_5683, encoded by SLC7A6. PMID 14770309, 14770310.
- Na+ [extracellular] + phenylalanine [cytosol] + tyrosine [extracellular] → Na+ [cytosol] + phenylalanine [extracellular] + tyrosine [cytosol]. HMR_5698, encoded by SLC7A6. PMID 14770309, 14770310.
- Na+ [extracellular] + phenylalanine [extracellular] + proline [cytosol] → Na+ [cytosol] + phenylalanine [cytosol] + proline [extracellular]. HMR_5686, encoded by SLC7A6. PMID 14770309, 14770310.
- Na+ [extracellular] + phenylalanine [cytosol] + proline [extracellular] → Na+ [cytosol] + phenylalanine [extracellular] + proline [cytosol]. HMR_5743, encoded by SLC7A6. PMID 14770309, 14770310.
- Na+ [extracellular] + phenylalanine [extracellular] + valine [cytosol] → Na+ [cytosol] + phenylalanine [cytosol] + valine [extracellular]. HMR_5688, encoded by SLC7A6. PMID 14770309, 14770310.
- Na+ [extracellular] + phenylalanine [cytosol] + valine [extracellular] → Na+ [cytosol] + phenylalanine [extracellular] + valine [cytosol]. HMR_5773, encoded by SLC7A6. PMID 14770309, 14770310.
- Na+ [extracellular] + phenylalanine [extracellular] + threonine [cytosol] → Na+ [cytosol] + phenylalanine [cytosol] + threonine [extracellular]. HMR_5689, encoded by SLC7A6. PMID 14770309, 14770310.
- phenylalanine [cytosol] + kynurenine [extracellular] ⇌ kynurenine [cytosol] + phenylalanine [extracellular]. Transport of L-Kynurenine, encoded by SLC7A8.
- kynurenine [extracellular] ⇌ kynurenine [cytosol]. Transport of L-Kynurenine, encoded by SLC43A2.
- lysine [cytosol] + Na+ [extracellular] + phenylalanine [extracellular] → lysine [extracellular] + Na+ [cytosol] + phenylalanine [cytosol]. HMR_5857, encoded by SLC7A6. PMID 14770309, 14770310.
- arginine [cytosol] + Na+ [extracellular] + phenylalanine [extracellular] → arginine [extracellular] + Na+ [cytosol] + phenylalanine [cytosol]. HMR_5858, encoded by SLC7A6. PMID 14770309, 14770310.
- Na+ [extracellular] + ornithine [cytosol] + phenylalanine [extracellular] → Na+ [cytosol] + ornithine [extracellular] + phenylalanine [cytosol]. HMR_5859, encoded by SLC7A6. PMID 14770309, 14770310.
- histidine [cytosol] + Na+ [extracellular] + phenylalanine [extracellular] → histidine [extracellular] + Na+ [cytosol] + phenylalanine [cytosol]. HMR_5860, encoded by SLC7A6. PMID 14770309, 14770310.
- citrulline [cytosol] + Na+ [extracellular] + phenylalanine [extracellular] → citrulline [extracellular] + Na+ [cytosol] + phenylalanine [cytosol]. HMR_5861, encoded by SLC7A6. PMID 14770309, 14770310.
- arginine [cytosol] + H+ [extracellular] + phenylalanine [extracellular] → arginine [extracellular] + H+ [cytosol] + phenylalanine [cytosol]. Transport of Phenylalanine by Y+Lat1 Or Y+Lat2 with Symport of H, encoded by (SLC7A6 and SLC3A2) or (SLC7A7 and SLC3A2). PMID 11546643, 18195088.
- Na+ [extracellular] + threonine [extracellular] + tyrosine [cytosol] → Na+ [cytosol] + threonine [cytosol] + tyrosine [extracellular]. HMR_5789, encoded by SLC7A6. PMID 14770309, 14770310.
- Na+ [extracellular] + threonine [cytosol] + tyrosine [extracellular] → Na+ [cytosol] + threonine [extracellular] + tyrosine [cytosol]. HMR_5704, encoded by SLC7A6. PMID 14770309, 14770310.
- Na+ [extracellular] + proline [cytosol] + threonine [extracellular] → Na+ [cytosol] + proline [extracellular] + threonine [cytosol]. HMR_5792, encoded by SLC7A6. PMID 14770309, 14770310.
- Na+ [extracellular] + proline [extracellular] + tryptophan [cytosol] → Na+ [cytosol] + proline [cytosol] + tryptophan [extracellular]. HMR_5742, encoded by SLC7A6. PMID 14770309, 14770310.
- Na+ [extracellular] + proline [cytosol] + tryptophan [extracellular] → Na+ [cytosol] + proline [extracellular] + tryptophan [cytosol]. HMR_5671, encoded by SLC7A6 or SLC7A5. PMID 14770309, 14770310.
- Na+ [extracellular] + proline [extracellular] + tyrosine [cytosol] → Na+ [cytosol] + proline [cytosol] + tyrosine [extracellular]. HMR_5744, encoded by SLC7A6. PMID 14770309, 14770310.
- Na+ [extracellular] + proline [cytosol] + tyrosine [extracellular] → Na+ [cytosol] + proline [extracellular] + tyrosine [cytosol]. HMR_5701, encoded by SLC7A6. PMID 14770309, 14770310.
- Na+ [extracellular] + proline [extracellular] + valine [cytosol] → Na+ [cytosol] + proline [cytosol] + valine [extracellular]. HMR_5748, encoded by SLC7A6. PMID 14770309, 14770310.
- Na+ [extracellular] + proline [cytosol] + valine [extracellular] → Na+ [cytosol] + proline [extracellular] + valine [cytosol]. HMR_5777, encoded by SLC7A6. PMID 14770309, 14770310.
- Na+ [extracellular] + proline [extracellular] + threonine [cytosol] → Na+ [cytosol] + proline [cytosol] + threonine [extracellular]. HMR_5749, encoded by SLC7A6. PMID 14770309, 14770310.
- H+ [lysosome] + proline [lysosome] ⇌ H+ [cytosol] + proline [cytosol]. Transport of L-Proline   via Proton Symport, Reversible, Lysosomal (EC 1.14.11.2), encoded by SLC36A1. PMID 11390972, 11959859.
- aspartate [extracellular] + Na+ [extracellular] + proline [cytosol] → aspartate [cytosol] + Na+ [cytosol] + proline [extracellular]. Aspartate Intake by System Asct-1 Transporter, encoded by SLC1A4. PMID 14502423, 11824937.
- 3-sulfinoalanine [cytosol] + aspartate [mitochondria] ⇌ 3-sulfinoalanine [mitochondria] + aspartate [cytosol]. HMR_3863, encoded by SLC25A13 or SLC25A12.
- 3-sulfinoalanine [mitochondria] + glutamate [cytosol] + H+ [inner mitochondria] → 3-sulfinoalanine [cytosol] + glutamate [mitochondria] + H+ [mitochondria]. HMR 3864, encoded by SLC25A13 or SLC25A12.
- lysine [cytosol] + Na+ [extracellular] + proline [extracellular] → lysine [extracellular] + Na+ [cytosol] + proline [cytosol]. HMR_5877, encoded by SLC7A6. PMID 14770309, 14770310.
- glutamate [extracellular] + Na+ [extracellular] + proline [cytosol] → glutamate [cytosol] + Na+ [cytosol] + proline [extracellular]. Glutamate Intake by System Asct-1 Transporter, encoded by SLC1A4. PMID 14502423, 11824937.
- cystine [extracellular] + glutamate [cytosol] → cystine [cytosol] + glutamate [extracellular]. HMR_4931, encoded by SLC7A11 and SLC3A2. PMID 14770309, 14770310.
- glutamate [extracellular] + H+ [extracellular] + K+ [cytosol] + 3 Na+ [extracellular] → glutamate [cytosol] + H+ [cytosol] + K+ [extracellular] + 3 Na+ [cytosol]. HMR_4932, encoded by SLC1A3. PMID 14530974.
- aspartate [mitochondria] + glutamate [cytosol] + H+ [inner mitochondria] → aspartate [cytosol] + glutamate [mitochondria] + H+ [mitochondria]. HMR_3825, encoded by SLC25A13 or SLC25A12. PMID 14598172, 18406340.
- glutamate [cytosol] + H+ [cytosol] → glutamate [mitochondria] + H+ [mitochondria]. HMR_5122, encoded by SLC25A22. PMID 14598172, 8132483.
- glutamate [extracellular] + Na+ [extracellular] → glutamate [cytosol] + Na+ [cytosol]. HMR_5330, encoded by SLC1A3 or SLC25A20. PMID 10823827.
- arginine [cytosol] + Na+ [extracellular] + proline [extracellular] → arginine [extracellular] + Na+ [cytosol] + proline [cytosol]. HMR_5878, encoded by SLC7A6. PMID 14770309, 14770310.
- Na+ [extracellular] + ornithine [cytosol] + proline [extracellular] → Na+ [cytosol] + ornithine [extracellular] + proline [cytosol]. HMR_5879, encoded by SLC7A6. PMID 14770309, 14770310.
- histidine [cytosol] + Na+ [extracellular] + proline [extracellular] → histidine [extracellular] + Na+ [cytosol] + proline [cytosol]. HMR_5880, encoded by SLC7A6. PMID 14770309, 14770310.
- citrulline [cytosol] + Na+ [extracellular] + proline [extracellular] → citrulline [extracellular] + Na+ [cytosol] + proline [cytosol]. HMR_5881, encoded by SLC7A6. PMID 14770309, 14770310.
- H+ [extracellular] + proline [extracellular] → H+ [cytosol] + proline [cytosol]. HMR_6373, encoded by SLC36A1 or SLC36A4. PMID 12748860.
- Na+ [extracellular] + threonine [extracellular] + valine [cytosol] → Na+ [cytosol] + threonine [cytosol] + valine [extracellular]. HMR_5794, encoded by SLC7A6. PMID 14770309, 14770310.
- Na+ [extracellular] + threonine [cytosol] + valine [extracellular] → Na+ [cytosol] + threonine [extracellular] + valine [cytosol]. HMR_5779, encoded by SLC7A6. PMID 14770309, 14770310.
- lysine [cytosol] + Na+ [extracellular] + threonine [extracellular] → lysine [extracellular] + Na+ [cytosol] + threonine [cytosol]. HMR_5892, encoded by SLC7A6. PMID 14770309, 14770310.
- arginine [cytosol] + Na+ [extracellular] + threonine [extracellular] → arginine [extracellular] + Na+ [cytosol] + threonine [cytosol]. HMR_5893, encoded by SLC7A6. PMID 14770309, 14770310.
- Na+ [extracellular] + ornithine [cytosol] + threonine [extracellular] → Na+ [cytosol] + ornithine [extracellular] + threonine [cytosol]. HMR_5894, encoded by SLC7A6. PMID 14770309, 14770310.
- histidine [cytosol] + Na+ [extracellular] + threonine [extracellular] → histidine [extracellular] + Na+ [cytosol] + threonine [cytosol]. HMR_5895, encoded by SLC7A6. PMID 14770309, 14770310.
- citrulline [cytosol] + Na+ [extracellular] + threonine [extracellular] → citrulline [extracellular] + Na+ [cytosol] + threonine [cytosol]. HMR_5896, encoded by SLC7A6. PMID 14770309, 14770310.
- valine [cytosol] ⇌ valine [extracellular]. HMR_5089, encoded by (SLC7A8 and SLC3A2) or SLC7A2 or SLC7A5 or SLC36A1 or SLC7A1 or SLC7A7 or SLC43A2. PMID 12930836, 16288981, 911815, 10049700, 10574970, 11389679, 11557028, 11564694, 12824232, 14574404.
- tryptophan [cytosol] + valine [extracellular] ⇌ tryptophan [extracellular] + valine [cytosol]. HMR_5529, encoded by SLC7A5 or ABCA1. PMID 14770309, 14770310.
- tryptophan [cytosol] ⇌ tryptophan [extracellular]. HMR_5080, encoded by (SLC7A8 and SLC3A2) or SLC7A2 or SLC7A5 or SLC36A1 or SLC7A1 or SLC7A7 or SLC43A2. PMID 12930836, 16288981, 911815, 10049700, 10574970, 11389679, 11557028, 11564694, 12824232, 14574404.
- tryptophan [cytosol] + tyrosine [extracellular] ⇌ tryptophan [extracellular] + tyrosine [cytosol]. HMR_5524, encoded by SLC7A5. PMID 14770309, 14770310.
- Na+ [extracellular] + tryptophan [extracellular] + tyrosine [cytosol] → Na+ [cytosol] + tryptophan [cytosol] + tyrosine [extracellular]. HMR_5668, encoded by SLC7A6 or SLC7A5. PMID 14770309, 14770310.
- Na+ [extracellular] + tryptophan [cytosol] + tyrosine [extracellular] → Na+ [cytosol] + tryptophan [extracellular] + tyrosine [cytosol]. HMR_5697, encoded by SLC7A6. PMID 14770309, 14770310.
- Na+ [extracellular] + tryptophan [extracellular] + valine [cytosol] → Na+ [cytosol] + tryptophan [cytosol] + valine [extracellular]. HMR_5673, encoded by SLC7A6 or SLC7A5. PMID 14770309, 14770310.
- Na+ [extracellular] + tryptophan [cytosol] + valine [extracellular] → Na+ [cytosol] + tryptophan [extracellular] + valine [cytosol]. HMR_5772, encoded by SLC7A6. PMID 14770309, 14770310.
- lysine [cytosol] + Na+ [extracellular] + tryptophan [extracellular] → lysine [extracellular] + Na+ [cytosol] + tryptophan [cytosol]. HMR_5852, encoded by SLC7A6. PMID 14770309, 14770310.
- tryptophan [cytosol] + 3-hydroxy-L-kynurenine [extracellular] ⇌ 3-hydroxy-L-kynurenine [cytosol] + tryptophan [extracellular]. Transport of 3-Hydroxy-L-Kynurenine, encoded by SLC7A5.
- arginine [cytosol] + Na+ [extracellular] + tryptophan [extracellular] → arginine [extracellular] + Na+ [cytosol] + tryptophan [cytosol]. HMR_5853, encoded by SLC7A6. PMID 14770309, 14770310.
- Na+ [extracellular] + ornithine [cytosol] + tryptophan [extracellular] → Na+ [cytosol] + ornithine [extracellular] + tryptophan [cytosol]. HMR_5854, encoded by SLC7A6. PMID 14770309, 14770310.
- histidine [cytosol] + Na+ [extracellular] + tryptophan [extracellular] → histidine [extracellular] + Na+ [cytosol] + tryptophan [cytosol]. HMR_5855, encoded by SLC7A6. PMID 14770309, 14770310.
- citrulline [cytosol] + Na+ [extracellular] + tryptophan [extracellular] → citrulline [extracellular] + Na+ [cytosol] + tryptophan [cytosol]. HMR_5856, encoded by SLC7A6. PMID 14770309, 14770310.
- tyrosine [cytosol] + valine [extracellular] ⇌ tyrosine [extracellular] + valine [cytosol]. HMR_5546, encoded by SLC7A5. PMID 14770309, 14770310.
- tyrosine [cytosol] ⇌ tyrosine [extracellular]. HMR_5074, encoded by (SLC7A8 and SLC3A2) or SLC7A2 or SLC7A5 or SLC36A1 or SLC7A1 or SLC7A7 or SLC43A2. PMID 12930836, 16288981, 911815, 10049700, 10574970, 11389679, 11557028, 11564694, 12824232, 14574404.
- Na+ [extracellular] + tyrosine [extracellular] + valine [cytosol] → Na+ [cytosol] + tyrosine [cytosol] + valine [extracellular]. HMR_5703, encoded by SLC7A6. PMID 14770309, 14770310.
- Na+ [extracellular] + tyrosine [cytosol] + valine [extracellular] → Na+ [cytosol] + tyrosine [extracellular] + valine [cytosol]. HMR_5774, encoded by SLC7A6. PMID 14770309, 14770310.
- lysine [cytosol] + Na+ [extracellular] + tyrosine [extracellular] → lysine [extracellular] + Na+ [cytosol] + tyrosine [cytosol]. HMR_5862, encoded by SLC7A6. PMID 14770309, 14770310.
- arginine [cytosol] + Na+ [extracellular] + tyrosine [extracellular] → arginine [extracellular] + Na+ [cytosol] + tyrosine [cytosol]. HMR_5863, encoded by SLC7A6. PMID 14770309, 14770310.
- Na+ [extracellular] + ornithine [cytosol] + tyrosine [extracellular] → Na+ [cytosol] + ornithine [extracellular] + tyrosine [cytosol]. HMR_5864, encoded by SLC7A6. PMID 14770309, 14770310.
- histidine [cytosol] + Na+ [extracellular] + tyrosine [extracellular] → histidine [extracellular] + Na+ [cytosol] + tyrosine [cytosol]. HMR_5865, encoded by SLC7A6. PMID 14770309, 14770310.
- citrulline [cytosol] + Na+ [extracellular] + tyrosine [extracellular] → citrulline [extracellular] + Na+ [cytosol] + tyrosine [cytosol]. HMR_5866, encoded by SLC7A6. PMID 14770309, 14770310.
- lysine [cytosol] + Na+ [extracellular] + valine [extracellular] → lysine [extracellular] + Na+ [cytosol] + valine [cytosol]. HMR_5887, encoded by SLC7A6. PMID 14770309, 14770310.
- arginine [cytosol] + Na+ [extracellular] + valine [extracellular] → arginine [extracellular] + Na+ [cytosol] + valine [cytosol]. HMR_5888, encoded by SLC7A6. PMID 14770309, 14770310.
- Na+ [extracellular] + ornithine [cytosol] + valine [extracellular] → Na+ [cytosol] + ornithine [extracellular] + valine [cytosol]. HMR_5889, encoded by SLC7A6. PMID 14770309, 14770310.
- histidine [cytosol] + Na+ [extracellular] + valine [extracellular] → histidine [extracellular] + Na+ [cytosol] + valine [cytosol]. HMR_5890, encoded by SLC7A6. PMID 14770309, 14770310.
- citrulline [cytosol] + Na+ [extracellular] + valine [extracellular] → citrulline [extracellular] + Na+ [cytosol] + valine [cytosol]. HMR_5891, encoded by SLC7A6. PMID 14770309, 14770310.
- chloride [extracellular] + 2 Na+ [extracellular] + valine [extracellular] → chloride [cytosol] + 2 Na+ [cytosol] + valine [cytosol]. HMR_9598, encoded by SLC6A9.
- arginine [cytosol] + Na+ [extracellular] + serine [extracellular] → arginine [extracellular] + Na+ [cytosol] + serine [cytosol]. HMR_5843, encoded by SLC7A6. PMID 14770309, 14770310.
- Na+ [extracellular] + ornithine [cytosol] + serine [extracellular] → Na+ [cytosol] + ornithine [extracellular] + serine [cytosol]. HMR_5844, encoded by SLC7A6. PMID 14770309, 14770310.
- citrulline [cytosol] + Na+ [extracellular] + serine [extracellular] → citrulline [extracellular] + Na+ [cytosol] + serine [cytosol]. HMR_5846, encoded by SLC7A6. PMID 14770309, 14770310.
- H+ [extracellular] + serine [extracellular] → H+ [cytosol] + serine [cytosol]. HMR_6374, encoded by SLC36A1 or SLC36A4. PMID 12748860.
- Na+ [extracellular] + serine [extracellular] → Na+ [cytosol] + serine [cytosol]. HMR_6375, encoded by SLC38A1 or SLC38A2. PMID 12845534, 10823827, 11452978, 15632147.
- H+ [cytosol] + Na+ [extracellular] + serine [extracellular] → H+ [extracellular] + Na+ [cytosol] + serine [cytosol]. HMR_6381, encoded by SLC38A1 or SLC38A2. PMID 12845534.
- chloride [extracellular] + 2 Na+ [extracellular] + serine [extracellular] → chloride [cytosol] + 2 Na+ [cytosol] + serine [cytosol]. HMR_9600, encoded by SLC6A9.
- cysteine [extracellular] + histidine [cytosol] + Na+ [extracellular] → cysteine [cytosol] + histidine [extracellular] + Na+ [cytosol]. HMR_5870, encoded by SLC7A6. PMID 14770309, 14770310.
- asparagine [extracellular] + histidine [cytosol] + Na+ [extracellular] → asparagine [cytosol] + histidine [extracellular] + Na+ [cytosol]. HMR_5885, encoded by SLC7A6. PMID 14770309, 14770310.
- histidine [cytosol] + homoserine [extracellular] + Na+ [extracellular] → histidine [extracellular] + homoserine [cytosol] + Na+ [cytosol]. HMR_5900, encoded by SLC7A6. PMID 14770309, 14770310.
- histidine [cytosol] + isoleucine [extracellular] + Na+ [extracellular] → histidine [extracellular] + isoleucine [cytosol] + Na+ [cytosol]. HMR_5905, encoded by SLC7A6. PMID 14770309, 14770310.
- H+ [cytosol] + histidine [cytosol] + ornithine [mitochondria] → H+ [mitochondria] + histidine [mitochondria] + ornithine [cytosol]. HMR_6313, encoded by SLC25A15. PMID 14598172.
- histidine [mitochondria] + ornithine [cytosol] + H+ [inner mitochondria] → H+ [mitochondria] + histidine [cytosol] + ornithine [mitochondria]. HMR_6314, encoded by SLC25A15. PMID 14598172.
- H+ [cytosol] + ornithine [mitochondria] → H+ [mitochondria] + ornithine [cytosol]. HMR_5105, encoded by SLC25A15. PMID 14598172, 8132483.
- alanine [extracellular] + Na+ [extracellular] + ornithine [cytosol] → alanine [cytosol] + Na+ [cytosol] + ornithine [extracellular]. HMR_5834, encoded by SLC7A6. PMID 14770309, 14770310.
- glutamine [extracellular] + Na+ [extracellular] + ornithine [cytosol] → glutamine [cytosol] + Na+ [cytosol] + ornithine [extracellular]. HMR_5839, encoded by SLC7A6. PMID 14770309, 14770310.
- asparagine [extracellular] + Na+ [extracellular] + ornithine [cytosol] → asparagine [cytosol] + Na+ [cytosol] + ornithine [extracellular]. HMR_5884, encoded by SLC7A6. PMID 14770309, 14770310.
- homoserine [extracellular] + Na+ [extracellular] + ornithine [cytosol] → homoserine [cytosol] + Na+ [cytosol] + ornithine [extracellular]. HMR_5899, encoded by SLC7A6. PMID 14770309, 14770310.
- isoleucine [extracellular] + Na+ [extracellular] + ornithine [cytosol] → isoleucine [cytosol] + Na+ [cytosol] + ornithine [extracellular]. HMR_5904, encoded by SLC7A6. PMID 14770309, 14770310.
- lysine [mitochondria] + ornithine [cytosol] + H+ [inner mitochondria] → H+ [mitochondria] + lysine [cytosol] + ornithine [mitochondria]. HMR_6301, encoded by SLC25A15. PMID 14598172.
- homoserine [extracellular] + lysine [cytosol] + Na+ [extracellular] → homoserine [cytosol] + lysine [extracellular] + Na+ [cytosol]. HMR_5897, encoded by SLC7A6. PMID 14770309, 14770310.
- lysine [cytosol] + ornithine [mitochondria] + H+ [inner mitochondria] → H+ [mitochondria] + lysine [mitochondria] + ornithine [cytosol]. HMR_6302, encoded by SLC25A15. PMID 14598172.
- H+ [cytosol] + lysine [mitochondria] → H+ [mitochondria] + lysine [cytosol]. HMR_6321, encoded by SLC25A15. PMID 14598172, 8132483.
- arginine [mitochondria] + ornithine [cytosol] + H+ [inner mitochondria] → arginine [cytosol] + H+ [mitochondria] + ornithine [mitochondria]. HMR_6307, encoded by SLC25A15. PMID 14598172.
- arginine [cytosol] + asparagine [extracellular] + Na+ [extracellular] → arginine [extracellular] + asparagine [cytosol] + Na+ [cytosol]. HMR_5883, encoded by SLC7A6. PMID 14770309, 14770310.
- arginine [cytosol] + homoserine [extracellular] + Na+ [extracellular] → arginine [extracellular] + homoserine [cytosol] + Na+ [cytosol]. HMR_5898, encoded by SLC7A6. PMID 14770309, 14770310.
- arginine [cytosol] + isoleucine [extracellular] + Na+ [extracellular] → arginine [extracellular] + isoleucine [cytosol] + Na+ [cytosol]. HMR_5903, encoded by SLC7A6. PMID 14770309, 14770310.
- arginine [cytosol] + ornithine [mitochondria] + H+ [inner mitochondria] → arginine [mitochondria] + H+ [mitochondria] + ornithine [cytosol]. HMR_6308, encoded by SLC25A15. PMID 14598172.
- arginine [mitochondria] + H+ [cytosol] → arginine [cytosol] + H+ [mitochondria]. HMR_6324, encoded by SLC25A15. PMID 14598172, 8132483.
- arginine [cytosol] + H+ [inner mitochondria] → arginine [mitochondria] + H+ [mitochondria]. HMR_6323, encoded by SLC25A15. PMID 14598172, 18406340.
- arginine [cytosol] + H+ [mitochondria] ⇌ arginine [mitochondria] + H+ [cytosol]. Arginine Mitochondrial Transport via Ornithine Carrier (EC 4.3.2.1), encoded by SLC25A15. PMID 14598172.
- alanine [extracellular] + arginine [cytosol] + H+ [extracellular] → alanine [cytosol] + arginine [extracellular] + H+ [cytosol]. Transport of Alanine by Y+Lat1 Or Y+Lat2 with Symporter of H, encoded by (SLC7A6 and SLC3A2) or (SLC7A7 and SLC3A2). PMID 11546643, 18195088.
- arginine [cytosol] + glutamine [extracellular] + H+ [extracellular] → arginine [extracellular] + glutamine [cytosol] + H+ [cytosol]. Transport of Glutamine by Y+Lat1 Or Y+Lat2 with Symporter of H, encoded by (SLC7A6 and SLC3A2) or (SLC7A7 and SLC3A2). PMID 11546643, 18195088.
- arginine [cytosol] + H+ [extracellular] + leucine [extracellular] → arginine [extracellular] + H+ [cytosol] + leucine [cytosol]. Transport of Leucine by Y+Lat1 Or Y+Lat2 with Symporter of H, encoded by (SLC7A6 and SLC3A2) or (SLC7A7 and SLC3A2). PMID 11546643, 18195088.
- citrulline [mitochondria] + ornithine [cytosol] + H+ [inner mitochondria] → citrulline [cytosol] + H+ [mitochondria] + ornithine [mitochondria]. HMR_6317, encoded by SLC25A15. PMID 14598172.
- citrulline [cytosol] + glycine [extracellular] + Na+ [extracellular] → citrulline [extracellular] + glycine [cytosol] + Na+ [cytosol]. HMR_5831, encoded by SLC7A6. PMID 14770309, 14770310.
- alanine [extracellular] + citrulline [cytosol] + Na+ [extracellular] → alanine [cytosol] + citrulline [extracellular] + Na+ [cytosol]. HMR_5836, encoded by SLC7A6. PMID 14770309, 14770310.
- citrulline [cytosol] + glutamine [extracellular] + Na+ [extracellular] → citrulline [extracellular] + glutamine [cytosol] + Na+ [cytosol]. HMR_5841, encoded by SLC7A6. PMID 14770309, 14770310.
- citrulline [cytosol] + cysteine [extracellular] + Na+ [extracellular] → citrulline [extracellular] + cysteine [cytosol] + Na+ [cytosol]. HMR_5871, encoded by SLC7A6. PMID 14770309, 14770310.
- citrulline [cytosol] + leucine [extracellular] + Na+ [extracellular] → citrulline [extracellular] + leucine [cytosol] + Na+ [cytosol]. HMR_5876, encoded by SLC7A6. PMID 14770309, 14770310.

Subsystem: Transport reactions